Methionine and cysteine metabolism in Streptococcus pneumoniae GA47210
Subsystem of AGORA2 Streptococcus pneumoniae GA47210, a genome-scale metabolic model of Streptococcus pneumoniae GA47210, version 2.01. It holds 20 reactions and 22 genes.

- 5 Methyltetrahydropteroyltri L glutamate + S-Adenosyl-L-homocysteine + H+ ⇌ S-Adenosyl-L-methionine + Tetrahydropteroyltri L glutamate in the cytosol. Methyltransferase (EC 2.1.1.-), encoded by CN24_RS05845. MetaNetX MNXR29256.
- S-Adenosyl-L-homocysteine + H2O ⇌ Adenine + S-Ribosyl-L-homocysteine in the cytosol. S-adenosylhomocysteine nucleosidase reversible (EC 3.2.2.9), encoded by CN24_RS07730 and CN24_RS07730. MetaNetX MNXR579.
- S-Ribosyl-L-homocysteine → 4,5-dihydroxy-2,3-pentanedione + L-homocysteine in the cytosol. S-ribosylhomocysteine cleavage enzyme (EC 4.4.1.21), encoded by CN24_RS04770. MetaNetX MNXR4623.
- O-Acetyl-L-homoserine + Reduced thioredoxin + thiosulfate(2-) ⇌ Acetate + H+ + L-homocysteine + Sulfite + Oxidized thioredoxin in the cytosol. O-Acetyl-L-homoserine acetate-lyase (EC 2.5.1.49), encoded by CN24_RS14720 or CN24_RS08895. MetaNetX MNXR93985.
- O-Acetyl-L-serine + Reduced thioredoxin + thiosulfate(2-) ⇌ Acetate + L-cysteine + H+ + Sulfite + Oxidized thioredoxin in the cytosol. cysteine synthase (Thiosulfate) (EC 2.5.1.47), encoded by CN24_RS13810. MetaNetX MNXR82091.
- L-cysteine + H2O → Hydrogen sulfide + Ammonium + Pyruvate in the cytosol. Cysteine Desulfhydrase (EC 4.4.1.1), encoded by CN24_RS06230. MetaNetX MNXR82085.
- O-Acetyl-L-homoserine + Hydrogen sulfide → Acetate + H+ + L-homocysteine in the cytosol. O-acetylhomoserine (thiol)-lyase (EC 2.5.1.49), encoded by 760830.3.1188.peg or 760830.3.1189.peg. MetaNetX MNXR30666.
- L-homocysteine + L-serine → L-cystathionine + H2O in the cytosol. Cystathionine Beta-Synthase (EC 4.2.1.22), encoded by 760830.3.2163_5.peg. Rhea 10115; KEGG R01290; MetaNetX MNXR97019.
- L-cystathionine + H2O → L-homocysteine + Ammonium + Pyruvate in the cytosol. cystathionine b-lyase (EC 4.4.1.8), encoded by 760830.3.636_18.peg. MetaNetX MNXR93712.
- 5 Methyltetrahydropteroyltri L glutamate + L-homocysteine → L-methionine + Tetrahydropteroyltri L glutamate in the cytosol. 5 methyltetrahydropteroyltriglutamate homocysteine S methyltransferase (EC 2.1.1.14), encoded by 760830.3.559_18.peg. MetaNetX MNXR7613.
- ATP + H2O + L-methionine → S-Adenosyl-L-methionine + phosphate + Diphosphate in the cytosol. Methionine Adenosyltransferase (EC 2.5.1.6), encoded by CN24_RS06660. Rhea 21083; KEGG R00177; MetaNetX MNXR101407.
- L-Methionine Sulfoxide + Reduced thioredoxin ⇌ H2O + L-methionine + Oxidized thioredoxin in the cytosol. L-methionine-S-oxide reductase, reversible (EC 1.8.4.13, 1.8.4.14), encoded by CN24_RS09560 or CN24_RS06165. MetaNetX MNXR83306.
- L-cysteine + O-Succinyl-L-homoserine ⇌ L-cystathionine + H+ + Succinate in the cytosol. O-succinylhomoserine lyase reversible (EC 4.2.99.9), encoded by CN24_RS10250. MetaNetX MNXR15065.
- O-Acetyl-L-serine + Hydrogen sulfide → Acetate + L-cysteine + H+ in the cytosol. cysteine synthase (EC 2.5.1.47), encoded by 760830.3.2163_5.peg. MetaNetX MNXR30965.
- O-Acetyl-L-homoserine + L-cysteine → Acetate + L-cystathionine + H+ in the cytosol. O-Acetyl-L-homoserine succinate-lyase (adding cysteine) (EC 2.5.1.48), encoded by 760830.3.1478.peg. MetaNetX MNXR79604.
- Hydrogen sulfide + O-Succinyl-L-homoserine → H+ + L-homocysteine + Succinate in the cytosol. O-succinylhomoserine lyase (H2S), irreversible (EC 4.2.99.9), encoded by CN24_RS14720 or CN24_RS08895. MetaNetX MNXR32404.
- L-homoserine + Succinyl-CoA → CoA + O-Succinyl-L-homoserine in the cytosol. homoserine O-succinyltransferase (EC 2.3.1.46), encoded by 760830.3.1531.peg. MetaNetX MNXR3051.
- H2O + O-Succinyl-L-homoserine → 2-Oxobutanoate + H+ + Ammonium + Succinate in the cytosol. O-succinylhomoserine lyase (elimination), encoded by CN24_RS10250.
- Acetyl-CoA + L-serine → O-Acetyl-L-serine + CoA in the cytosol. Serine acetyltransferase (EC 2.3.1.30), encoded by 760830.3.2044_3.peg or 760830.3.562_1.peg. MetaNetX MNXR4808.
- L-serine → Ammonium + Pyruvate in the cytosol. L-Serine Ammonia-Lyase Ec:4.3.1.17, encoded by CN24_RS03645 and CN24_RS03650. MetaNetX MNXR84190.